One subsystem of Clostridium spiroforme DSM 1552 (cgj-tang/MAMBO_MCMC_run), a genome-scale metabolic model of Thomasclavelia spiroformis DSM 1552: 21 reactions and 30 genes.
The model file names no subsystems; reactions are grouped by the subsystem or pathway that their identifiers have in BiGG, VMH, KEGG or MetaCyc, so a group may be only a fragment of its pathway.

- L-aspartate(1-) + GTP + IMP → N6-(1,2-Dicarboxyethyl)-AMP + GDP + 2 H+ + phosphate in the cytosol. adenylosuccinate synthase (EC 6.3.4.4), encoded by 428126.7.peg.1895.
- N6-(1,2-Dicarboxyethyl)-AMP ⇌ AMP + Fumarate in the cytosol. adenylsuccinate lyase (EC 4.3.2.2), encoded by 428126.7.peg.1044.
- (S)-2-[5-Amino-1-(5-phospho-D-ribosyl)imidazole-4-carboxamido]succinate ⇌ 5-Amino-1-(5-Phospho-D-ribosyl)imidazole-4-carboxamide + Fumarate in the cytosol. adenylosuccinate lyase (EC 4.3.2.2), encoded by 428126.7.peg.1044.
- 10-Formyltetrahydrofolate + 5-Amino-1-(5-Phospho-D-ribosyl)imidazole-4-carboxamide ⇌ 5-Formamido-1-(5-phospho-D-ribosyl)imidazole-4-carboxamide + 5,6,7,8-Tetrahydrofolate in the cytosol. phosphoribosylaminoimidazolecarboxamide formyltransferase (EC 2.1.2.3), encoded by 428126.7.peg.1041.
- H2O + IMP ⇌ 5-Formamido-1-(5-phospho-D-ribosyl)imidazole-4-carboxamide in the cytosol. IMP cyclohydrolase (EC 3.5.4.10), encoded by 428126.7.peg.1041.
- (S)-dihydroorotate + Fumarate → Orotate + Succinate in the cytosol. Fumarate dependent DHORD (EC 1.3.98.1), no gene assigned.
- L-aspartate(1-) + Carbamoyl phosphate → N-Carbamoyl-L-aspartate + H+ + phosphate in the cytosol. aspartate carbamoyltransferase (EC 2.1.3.2), encoded by 428126.7.peg.1566.
- (S)-dihydroorotate + H2O ⇌ N-Carbamoyl-L-aspartate + H+ in the cytosol. dihydroorotase (EC 3.5.2.3), encoded by 428126.7.peg.1567.
- ATP + L-glutamine + H2O + UTP → ADP + CTP + L-glutamate(1-) + 2 H+ + phosphate in the cytosol. CTP synthase (glutamine) (EC 6.3.4.2), encoded by 428126.7.peg.1317.
- (S)-dihydroorotate + Ubiquinone-8 → Orotate + Ubiquinol-8 in the cytosol. dihydoorotic acid dehydrogenase (quinone8) (EC 1.3.5.2), encoded by 0000000.0.peg.1488 and 0000000.0.peg.1568 and 0000000.0.peg.1569.
- (S)-dihydroorotate + Menaquinone 8 → Menaquinol 8 + Orotate in the cytosol. dihydroorotic acid (menaquinone-8) (EC 1.3.5.2), encoded by 428126.7.peg.1488 or (428126.7.peg.1568 and 428126.7.peg.1569).
- (S)-dihydroorotate + O2 → Hydrogen peroxide + Orotate in the cytosol. (S)-Dihydroorotateoxygen oxidoreductase (EC 1.3.3.1), encoded by 0000000.0.peg.1488 and 0000000.0.peg.1568 and 0000000.0.peg.1569.
- L-glutamine + H2O + 5-Phospho-alpha-D-ribose 1-diphosphate → L-glutamate(1-) + Diphosphate + 5-Phospho-beta-D-ribosylamine in the cytosol. glutamine phosphoribosyldiphosphate amidotransferase (EC 2.4.2.14), encoded by 428126.7.peg.1316 or 428126.7.peg.1925.
- H2O + IMP + NAD+ → H+ + NADH + Xanthosine 5'-phosphate in the cytosol. IMP dehydrogenase (EC 1.1.1.205), encoded by 428126.7.peg.1282.
- ATP + L-glutamine + H2O + Xanthosine 5'-phosphate → AMP + L-glutamate(1-) + GMP + 2 H+ + Diphosphate in the cytosol. GMP synthase (EC 6.3.5.2), encoded by 428126.7.peg.1896.
- dATP + GMP ⇌ dADP + GDP in the cytosol. guanylate kinase (GMPdATP) (EC 2.7.4.8), encoded by 0000000.0.peg.354.
- H+ + Orotidine 5'-phosphate → CO2 + UMP in the cytosol. orotidine-5'-phosphate decarboxylase (EC 4.1.1.23), encoded by 428126.7.peg.184.
- 5-amino-1-(5-phospho-D-ribosyl)imidazole-4-carboxylate + L-aspartate(1-) + ATP → (S)-2-[5-Amino-1-(5-phospho-D-ribosyl)imidazole-4-carboxamido]succinate + ADP + H+ + phosphate in the cytosol. phosphoribosylaminoimidazolesuccinocarboxamide synthase (EC 6.3.2.6), encoded by 428126.7.peg.1038.
- ATP + N2-Formyl-N1-(5-phospho-D-ribosyl)glycinamide + L-glutamine + H2O → ADP + 2-(Formamido)-N1-(5-phospho-D-ribosyl)acetamidine + L-glutamate(1-) + H+ + phosphate in the cytosol. phosphoribosylformylglycinamidine synthase (EC 1.1.1.21), encoded by 428126.7.peg.1043.
- ATP + 2-(Formamido)-N1-(5-phospho-D-ribosyl)acetamidine → ADP + 5-amino-1-(5-phospho-D-ribosyl)imidazole + 2 H+ + phosphate in the cytosol. phosphoribosylaminoimidazole synthase (EC 6.3.3.1), encoded by 428126.7.peg.1039.
- alpha-D-Ribose 5-phosphate + uracil ⇌ H2O + Pseudouridine 5-phosphate in the cytosol. yUMP synthetase (EC 4.2.1.70), encoded by (0000000.0.peg.1105 and 0000000.0.peg.1454 and 0000000.0.peg.1623 and 0000000.0.peg.46 and 0000000.0.peg.705 and 0000000.0.peg.81) or (0000000.0.peg.1105 and 0000000.0.peg.1586 and 0000000.0.peg.1589 and 0000000.0.peg.1623 and 0000000.0.peg.46 and 0000000.0.peg.642 and 0000000.0.peg.705) or (0000000.0.peg.1105 and 0000000.0.peg.1623 and 0000000.0.peg.46 and 0000000.0.peg.642) or (0000000.0.peg.1586 and 0000000.0.peg.1589 and 0000000.0.peg.1623 and 0000000.0.peg.642) or (0000000.0.peg.1586 and 0000000.0.peg.1589 and 0000000.0.peg.1623 and 0000000.0.peg.705) or (0000000.0.peg.1586 and 0000000.0.peg.1623 and 0000000.0.peg.46 and 0000000.0.peg.642).

Subsystem: Purine and Pyrimidine Biosynthesis